One subsystem of protein (wtscott31/megasphaera-mjr8396c-gem), a genome-scale metabolic model of Bifidobacterium adolescentis: 4 reactions and 2 genes.

1. 3-aminopropanal:NAD+ oxidoreductase, EC 1.2.1.3
   2 H+ + NADH + beta-Alanine <=> H2O + NAD + 3-Aminopropanal  (cytosol)
   Genes: WP_038444075.1

2. putrescine:2-oxoglutarate aminotransferase, EC 2.6.1.82
   2-Oxoglutarate + Putrescine => L-Glutamate + 4-Aminobutanal  (cytosol)
   Genes: WP_033499814.1

3. 4-aminobutanal:NAD+ 1-oxidoreductase, EC 1.2.1.3
   H2O + NAD + 4-Aminobutanal => 2 H+ + NADH + GABA  (cytosol)
   Genes: WP_038444075.1

4. rxn05118, EC 2.6.1.82
   4-Aminobutanal <=> H2O + 1-Pyrroline  (cytosol)
   Genes: WP_033499814.1

Genes: WP_038444075.1, WP_033499814.1

Subsystem: L-lysine degradation X